# Biosynthesis of various siderophores - Staphylococcus epidermidis SEI
KEGG pathway seps00975
Organism: Staphylococcus epidermidis SEI (Prokaryotes > Bacteria > Bacilli > Staphylococcus)
Derived from the reference map by orthology, which does not show that the pathway is active here.
Class: Metabolism > Biosynthesis of other secondary metabolites

Staphyloferrin A biosynthesis, L-ornithine => staphyloferrin A (module M00876, complete in this genome):
Step 1: L-Ornithine <=> D-Ornithine (R00672, EC 5.1.1.12). Catalysed by ornithine racemase: DP17_722.
Step 2: D-Ornithine + Citrate => N5-Citryl-D-ornithine. D-Ornithine + Citrate + ATP <=> N5-Citryl-D-ornithine + AMP + Diphosphate (R12353, EC 6.3.2.58). Catalysed by D-ornithine---citrate ligase: DP17_725.
Step 3: N5-Citryl-D-ornithine + Citrate => Staphyloferrin A. N5-Citryl-D-ornithine + Citrate + ATP <=> Staphyloferrin A + AMP + Diphosphate (R12354, EC 6.3.2.57). Catalysed by staphyloferrin A synthase: DP17_723.

Modules complete in this genome:
  Staphyloferrin A biosynthesis, L-ornithine => staphyloferrin A (M00876)
